Alanine, aspartate and glutamate metabolism in Brevibacillus brevis NBRC 100599
Subsystem of KBase model GCF_000010165.1, a genome-scale metabolic model of Brevibacillus brevis NBRC 100599. It holds 17 reactions and 38 genes.
The model file names no subsystems; reactions are grouped by the subsystem or pathway that their identifiers have in BiGG, VMH, KEGG or MetaCyc, so a group may be only a fragment of its pathway.

- L-Alanine + Glyoxalate <=> Pyruvate + Glycine in the cytosol. L-Alanine:glyoxylate aminotransferase (EC 2.6.1.44), encoded by BBR47_RS07935.
- H2O + NAD + L-Alanine <=> NADH + NH3 + Pyruvate + H+ in the cytosol. L-Alanine:NAD+ oxidoreductase (deaminating) (EC 1.4.1.1), encoded by BBR47_RS24700.
- 2 H2O + NAD + 1-Pyrroline-5-carboxylate <=> NADH + L-Glutamate + H+ in the cytosol. (S)-1-pyrroline-5-carboxylate:NAD+ oxidoreductase (EC 1.5.1.12), encoded by BBR47_RS03820.
- L-Glutamine + D-fructose-6-phosphate <=> L-Glutamate + D-Glucosamine phosphate in the cytosol. L-glutamine:D-fructose-6-phosphate isomerase (deaminating) (EC 2.6.1.16), encoded by BBR47_RS07155 and BBR47_RS01670.
- H2O + NAD + L-Glutamate <=> NADH + NH3 + 2-Oxoglutarate + H+ in the cytosol. L-Glutamate:NAD+ oxidoreductase (deaminating) (EC 1.4.1.2, 1.4.1.3, 1.4.1.4), encoded by BBR47_RS04610 and BBR47_RS12425.
- 2-Oxoglutarate + GABA <=> L-Glutamate + 4-Oxobutanoate in the cytosol. 4-Aminobutanoate:2-oxoglutarate aminotransferase (EC 2.6.1.19), encoded by BBR47_RS28740.
- ATP + NH3 + L-Glutamate => ADP + Phosphate + L-Glutamine + H+ in the cytosol. L-Glutamate:ammonia ligase (ADP-forming) (EC 6.3.1.2), encoded by BBR47_RS16860 and BBR47_RS24625.
- H2O + L-Glutamine => NH3 + L-Glutamate in the cytosol. L-Glutamine amidohydrolase (EC 3.5.1.2, 3.5.1.38, 6.3.5.4), encoded by BBR47_RS11545 and BBR47_RS13920.
- H2O + NADP + L-Glutamate <=> NADPH + NH3 + 2-Oxoglutarate + H+ in the cytosol. L-Glutamate:NADP+ oxidoreductase (deaminating) (EC 1.4.1.3, 1.4.1.4), encoded by BBR47_RS04610.
- 2-Oxoglutarate + L-Aspartate <=> L-Glutamate + Oxaloacetate in the cytosol. L-Aspartate:2-oxoglutarate aminotransferase (EC 2.6.1.1), encoded by BBR47_RS22710 and BBR47_RS05930 and BBR47_RS04585 and BBR47_RS16135 and BBR47_RS25850 and BBR47_RS24335 and BBR47_RS08215 and BBR47_RS25170 and BBR47_RS06080 and BBR47_RS22225 and BBR47_RS22025 and BBR47_RS15570 and BBR47_RS21750 and BBR47_RS14435 and BBR47_RS24220 and BBR47_RS24550 and BBR47_RS07445.
- NADP + 2 L-Glutamate <=> NADPH + 2-Oxoglutarate + L-Glutamine + H+ in the cytosol. L-Glutamate:NADP+ oxidoreductase (transaminating) (EC 1.4.1.13), encoded by BBR47_RS13855.
- H2O + O2 + L-Aspartate => NH3 + H2O2 + Oxaloacetate in the cytosol. L-Aspartic acid:oxygen oxidoreductase (deaminating) (EC 1.4.3.16, 1.4.3.2), encoded by BBR47_RS00815.
- L-Argininosuccinate <=> L-Arginine + Fumarate in the cytosol. 2-(Nomega-L-arginino)succinate arginine-lyase (fumarate-forming) (EC 4.3.2.1), encoded by BBR47_RS26495 and BBR47_RS25965 and BBR47_RS25955 and BBR47_RS22655.
- L-Aspartate <=> NH3 + Fumarate in the cytosol. L-Aspartate ammonia-lyase (EC 3.5.1.38, 4.3.1.1), encoded by BBR47_RS18500.
- ATP + L-Aspartate + Citrulline <=> PPi + AMP + 2 H+ + L-Argininosuccinate in the cytosol. L-Citrulline:L-aspartate ligase (AMP-forming) (EC 6.3.4.5), encoded by BBR47_RS26500.
- H2O + L-Asparagine => NH3 + L-Aspartate in the cytosol. L-Asparagine amidohydrolase (EC 3.5.1.1, 3.5.1.38), encoded by BBR47_RS12430.
- ATP + NH3 + L-Aspartate => PPi + AMP + 2 H+ + L-Asparagine in the cytosol. L-Aspartate:ammonia ligase (AMP-forming) (EC 6.3.1.1, 6.3.5.4), no gene assigned.